Pentose phosphate pathway in Aciduliprofundum sp. (strain MAR08-339)
Subsystem of Path2Models BMID000000142749, a genome-scale metabolic model of Aciduliprofundum sp. (strain MAR08-339). It holds 20 reactions and 17 genes.
The model assigns no subsystems; reactions are grouped by the KEGG pathway of their KEGG reaction, so a group may be only a fragment of its pathway. Arrows are two-way because the pipeline did not curate directions.

1. D-fructose-1,6-bisphosphate D-glyceraldehyde-3-phosphate-lyase (glycerone-phosphate-forming) (MNXR2184_i), EC 4.1.2.13
   D-fructofuranose 1,6-bisphosphate(4-) <=> D-glyceraldehyde 3-phosphate + glycerone phosphate  (intracellular)
   Genes: fbp

2. 2-deoxy-D-ribose-5-phosphate acetaldehyde-lyase (D-glyceraldehyde-3-phosphate-forming) (MNXR1794_i), EC 4.1.2.4
   D-glyceraldehyde 3-phosphate + acetaldehyde <=> 2-deoxy-D-ribofuranose 5-phosphate(2-)  (intracellular)
   Genes: deoC

3. R02750 (MNXR34453_i), EC 2.7.1.15
   H(+) + 2-deoxy-D-ribofuranose 5-phosphate(2-) + ADP <=> ATP + Deoxyribose  (intracellular)
   Genes: ACIM339_RS02710

4. Sedoheptulose-7-phosphate:D-glyceraldehyde-3-phosphate glycolaldehyde transferase (MNXR56324_i), EC 2.2.1.1
   sedoheptulose 7-phosphate(2-) + D-glyceraldehyde 3-phosphate <=> D-xylulose 5-phosphate(2-) + D-ribose 5-phosphate  (intracellular)
   Genes: ACIM339_RS01700 or ACIM339_RS01705

5. ATP:D-ribose-5-phosphate diphosphotransferase (MNXR55861_i), EC 2.7.6.1
   H(+) + AMP + 5-phosphoribosyl diphosphate <=> ATP + D-ribose 5-phosphate  (intracellular)
   Genes: ACIM339_RS04085

6. ATP:D-ribose 5-phosphotransferase (MNXR57089_i), EC 2.7.1.15
   H(+) + ADP + D-ribose 5-phosphate <=> ATP + beta-D-ribose  (intracellular)
   Genes: ACIM339_RS02710

7. D-ribose-5-phosphate aldose-ketose-isomerase (MNXR55894_i), EC 5.3.1.20, 5.3.1.6
   D-ribulose 5-phosphate(2-) <=> D-ribose 5-phosphate  (intracellular)
   Genes: rpiA

8. D-Ribose 1,5-phosphomutase (MNXR55844_i), EC 5.4.2.2, 5.4.2.7
   alpha-D-ribose 1-phosphate(2-) <=> D-ribose 5-phosphate  (intracellular)
   Genes: ACIM339_RS04180 or glmM

9. D-Ribulose-5-phosphate 3-epimerase (MNXR4653_i), EC 5.1.3.1
   D-xylulose 5-phosphate(2-) <=> D-ribulose 5-phosphate(2-)  (intracellular)
   Genes: rpe

10. D-arabino-hex-3-ulose-6-phosphate formaldehyde-lyase (D-ribulose-5-phosphate-forming) (MNXR5933_i), EC 4.1.2.-, 4.1.2.43
   D-ribulose 5-phosphate(2-) + formaldehyde <=> D-arabino-hex-3-ulose 6-phosphate(2-)  (intracellular)
   Genes: hxlA

11. D-arabino-hex-3-ulose-6-phosphate isomerase (MNXR36673_i), EC 5.3.1.27
   beta-D-fructofuranose 6-phosphate(2-) <=> D-arabino-hex-3-ulose 6-phosphate(2-)  (intracellular)
   Genes: ACIM339_RS01905 or hxlA

12. D-Fructose 6-phosphate:D-glyceraldehyde-3-phosphate glycolaldehyde transferase (MNXR35646_i), EC 2.2.1.1
   D-xylulose 5-phosphate(2-) + D-erythrose 4-phosphate(2-) <=> D-glyceraldehyde 3-phosphate + beta-D-fructofuranose 6-phosphate(2-)  (intracellular)
   Genes: ACIM339_RS01700 or ACIM339_RS01705

13. sedoheptulose-7-phosphate:D-glyceraldehyde-3-phosphate glyceronetransferase (MNXR35645_i), EC 2.2.1.2
   D-erythrose 4-phosphate(2-) + beta-D-fructofuranose 6-phosphate(2-) <=> sedoheptulose 7-phosphate(2-) + D-glyceraldehyde 3-phosphate  (intracellular)
   Genes: ACIM339_RS01710

14. D-glyceraldehyde 3-phosphate:NADP+ oxidoreductase (MNXR6972_i), EC 1.2.1.9
   H2O + NADP(+) + D-glyceraldehyde 3-phosphate <=> 2 H(+) + 3-phospho-D-glycerate + NADPH  (intracellular)
   Genes: ACIM339_RS01245 or ACIM339_RS07030 or ACIM339_RS07325

15. D-Fructose-1,6-bisphosphate 1-phosphohydrolase (MNXR39683_i), EC 3.1.3.11
   H2O + D-fructofuranose 1,6-bisphosphate(4-) <=> beta-D-fructofuranose 6-phosphate(2-) + phosphate  (intracellular)
   Genes: fbp

16. alpha-D-Glucose 6-phosphate ketol-isomerase (MNXR35757_i), EC 5.3.1.9
   beta-D-fructofuranose 6-phosphate(2-) <=> alpha-D-glucose 6-phosphate(2-)  (intracellular)
   Genes: ACIM339_RS02195

17. alpha-D-Glucose 6-phosphate ketol-isomerase (MNXR6501_i), EC 5.1.3.15, 5.3.1.9
   alpha-D-glucose 6-phosphate(2-) <=> beta-D-glucose 6-phosphate(2-)  (intracellular)
   Genes: ACIM339_RS02195

18. ATP:D-fructose-6-phosphate 1-phosphotransferase (MNXR39694_i), EC 2.7.1.11
   H(+) + D-fructofuranose 1,6-bisphosphate(4-) + ADP <=> ATP + beta-D-fructofuranose 6-phosphate(2-)  (intracellular)
   Genes: fbp

19. ADP:D-fructose-6-phosphate 1-phosphotransferase (MNXR39702_i), EC 2.7.1.146
   H(+) + AMP + D-fructofuranose 1,6-bisphosphate(4-) <=> ADP + beta-D-fructofuranose 6-phosphate(2-)  (intracellular)
   Genes: fbp

20. glyceraldehyde ferredoxin oxidoreductase (MNXR18225_i), EC 1.2.7.5
   H(+) + reduced ferredoxin + D-glycerate <=> oxidized ferredoxin + H2O + D-glyceraldehyde  (intracellular)
   Genes: ACIM339_RS01245 or ACIM339_RS07030 or ACIM339_RS07325

Genes: fbp, ACIM339_RS02195, ACIM339_RS02710, deoC, ACIM339_RS04085, ACIM339_RS01700, ACIM339_RS01705, rpiA, rpe, ACIM339_RS01710, ACIM339_RS04180, glmM, ACIM339_RS01245, ACIM339_RS07030, ACIM339_RS07325, hxlA, ACIM339_RS01905